blankName (saracardoso/Metabolic_Models): Isolated
Organism: Homo sapiens
21 reactions and 474 genes.

- cocaine + H2O -> benzoate + ecgonine-methyl ester + H+ in the cytosol. MAR08643 (EC 3.1.1.1, 3.1.1.84, 3.1.1.56), encoded by CES5A or CES3 or CES2 or CES1. KEGG R06728; MetaNetX MNXR110488. Closed in the default model.
- cocaine + H2O -> benzoate + ecgonine-methyl ester + H+ in the endoplasmic reticulum. MAR08645 (EC 3.1.1.84), encoded by CES2. KEGG R06728; MetaNetX MNXR96850.
- H2O + isomaltose -> 2 glucose in the extracellular. MAR09465 (EC 3.2.1.10), encoded by SI. PMID 17194452. KEGG R01718; MetaNetX MNXR101625, MNXR107140. Closed in the default model.
- hippurate + SAM -> H+ + O-methylhippurate + SAH in the cytosol. MAR09474 (EC 2.1.1.6), encoded by COMT or LRRC51 or TOMT. PMID 4436409. MetaNetX MNXR103614.
- 2 H2O + kinetensin -> kinetensin 1-3 + kinetensin 4-8 + leucine in the extracellular. MAR09483 (EC 3.4.21.59), encoded by TPSD1 or TPSAB1 or TPSB2. PMID 1800960. Closed in the default model.
- GTP + L-hydroxylysine <-> GDP + 5-Phosphonooxy-L-lysine in the cytosol. MAR09801 (EC 2.7.1.81), encoded by HYKK. KEGG R03378; MetaNetX MNXR100675.
- H2O + 5-Phosphonooxy-L-lysine -> 2-aminoadipate 6-semialdehyde + H+ + NH3 + Pi in the cytosol. MAR09807 (EC 4.2.3.134), encoded by PHYKPL. KEGG R10270; MetaNetX MNXR95619.
- H2O + lactose-6-phosphate -> lactose + Pi in the extracellular. MAR09556 (EC 3.2.1.23), encoded by LCT and GLB1L and GLB1 and TMPPE. PMID 3109378. KEGG R01679; MetaNetX MNXR105332. Closed in the default model.
- H2O + retinyl palmitate -> H+ + palmitate + retinol in the extracellular. MAR09561, encoded by CLPS. PMID 10769148, 8017323. KEGG R02368; MetaNetX MNXR125123.
- gamma-glutamyl-beta-cyanoalanine + H2O -> glutamate + H+ + L-3-cyanoalanine in the extracellular. MAR09571 (EC 2.3.2.2), encoded by GGT5 or GGT1 or GGTLC2 or GGT7 or GGT2P or GGT6 or GGTLC3. PMID 1968061. KEGG R03970; MetaNetX MNXR105361. Closed in the default model.
- glutamate + 2 H+ + L-3-cyanoalanine -> CO2 + gamma-glutamyl-3-aminopropiononitrile + H2O in the extracellular. MAR09572 (EC 2.3.2.2), encoded by GGT5 or GGT1 or GGTLC2 or GGT7 or GGT2P or GGT6 or GGTLC3. PMID 1968061. KEGG R03971; MetaNetX MNXR105362, MNXR108560. Closed in the default model.
- ATP + 2 D-alanine -> ADP + H+ + Pi + D-alanyl-D-alanine in the cytosol. Formation of Alanylalanine (EC 6.3.2.4), no gene assigned. Rhea 11225, 11224; KEGG R01150; MetaNetX MNXR95678. Closed in the default model.
- H2O + D-alanyl-D-alanine -> 2 alanine in the cytosol. Hydrolysis of Alanylalanine, encoded by CNDP2 or CNDP1. PMID 6993048, 4652039, 4919261, 20178671, 12473676. MetaNetX MNXR95674. Closed in the default model.
- 2 [phosphorylase B] + 4 ATP -> [phosphorylase A] + 4 ADP in the cytosol. MAR09488 (EC 2.7.11.19), encoded by (PHKA1 and PHKB and PHKG1) or PHKA2 or CALM2 or PHKG2 or CALM3 or CALM1. KEGG R00076; MetaNetX MNXR106377.
- [phosphorylase A] + 4 H2O -> 2 [phosphorylase B] + 4 H+ + 4 Pi in the cytosol. MAR09489 (EC 3.1.3.17), no gene assigned. KEGG R00077; MetaNetX MNXR106378.
- MAM00190c + ATP -> [myosin light chain]-phosphate + ADP in the cytosol. MAR09493 (EC 2.7.11.18), encoded by MYLK or MYLK2 or OBSL1 or MYLK3 or MYLK4. KEGG R03150; MetaNetX MNXR107985. Closed in the default model.
- [myosin light chain]-phosphate + H2O -> MAM00190c + H+ + Pi in the cytosol. MAR09494 (EC 3.1.3.53), no gene assigned. KEGG R03151; MetaNetX MNXR107986. Closed in the default model.
- [pyruvate dehydrogenase (acetyl transferring)]-phosphate + H2O -> [pyruvate dehydrogenase (acetyl transferring)] + Pi in the cytosol. MAR09516 (EC 3.1.3.43), encoded by PDP1 or PDP2. KEGG R03450; MetaNetX MNXR108180.
- [pyruvate dehydrogenase (acetyl transferring)] + ATP -> [pyruvate dehydrogenase (acetyl transferring)]-phosphate + ADP + H+ in the cytosol. MAR09517 (EC 2.7.11.2), encoded by PDK4 or PDK2 or PDK3 or PDK1. KEGG R03449; MetaNetX MNXR108179.
- [protein] + ATP -> ADP + phosphoprotein in the cytosol. MAR09577 (EC 2.7.11.1, 2.7.11.8, 2.7.11.9, 2.7.11.10, 2.7.11.11, 2.7.11.12, 2.7.11.13, 2.7.11.17, 2.7.11.21, 2.7.11.22, 2.7.11.24, 2.7.11.25, 2.7.11.30, 2.7.12.1, 2.7.12.2), encoded by (TGFBR1 and TGFBR2) or (IKBKB and CHUK) or (TRPM7 and TRPM6) or (CSNK2A2 and CSNK2A1) or (CDK8 and CDK19) or (RAF1 and BRAF) or CAMKK1 or PRKAR2B or MAP3K14 or MAP3K9 or CDKL3 or MARK4 or CDKL5 or CAMK1G or CDK11A or DYRK4 or MAP4K3 or MAP4K5 or CLK1 or PRKCH or VRK2 or MAP2K3 or DAPK2 or TRIO or MAPK9 or EIF2AK2 or CDK14 or CAMK2B or RIOK2 or CDK17 or WNK1 or HIPK2 or PKN2 or MAP2K4 or SLK or PRKCQ or CDK13 or PRKCZ or ROCK1 or MAST4 or MAPK6 or TESK2 or CSNK2A2 or CAMK2A or MAP4K4 or RPS6KA2 or MYO3B or PRKACA or RPS6KA6 or SPEG or MARK2 or STK10 or MAP3K13 or NUAK1 or MARK3 or MAP2K7 or PAK3 or ARAF or MKNK1 or MOK or STK17B or ULK2 or MAP3K4 or MAST2 or EIF2AK1 or NLK or AURKA or MAPKAPK5 or IRAK3 or MAP3K20 or MAP3K1 or MYO3A or SRPK1 or CDC7 or MAST3 or MKNK2 or MAPK1 or CDKL1 or VRK1 or RPS6KA5 or SGK2 or STK4 or CSNK2A1 or PAK5 or RIOK3 or PIM2 or CDK16 or STK24 or MAPK3 or SGK3 or RIPK2 or STK3 or MAP4K1 or DMPK or VRK3 or AURKC or DYRK1B or AKT2 or PRKD2 or MAST1 or CDK6 or PRKAG2 or LIMK1 or TESK1 or MAPK8 or BMPR1A or MAP3K8 or RPS6KB1 or PRKAR1A or MAP2K6 or MAPK10 or HIPK3 or CAMKK2 or MAK or MAPK14 or STK38 or CILK1 or PRP4K or TTK or CERT1 or CLK4 or CSNK1A1 or PRKAR2A or NEK11 or MAPKAPK3 or ACVR2B or NEK4 or ACVR1 or STK16 or PASK or STK25 or PRKD3 or AAK1 or MARK1 or AKT3 or CDK18 or NEK2 or RPS6KA1 or STK11 or SGK1 or NEK6 or NEK9 or MASTL or ACVR2A or CIT or PKN1 or CDK2 or ACVR1C or RIOK1 or GTF2F1 or STK35 or WNK4 or PRKCG or MAP2K2 or DYRK2 or PKMYT1 or EIF2AK4 or RIPK3 or PRKCSH or STK33 or PAK4 or MAP3K10 or PNCK or LATS1 or PRKAB2 or PRKAA1 or DSTYK or DCLK1 or CSNK1G2 or CDK7 or IRAK2 or CAMK1 or ROCK2 or ERN2 or STK26 or TAOK3 or SRPK2 or MAP3K7 or AMHR2 or CDK4 or ACVR1B or NEK3 or RPS6KC1 or CDK9 or PIM1 or RIPK1 or NEK1 or MAP2K5 or PAK6 or CDK15 or PRKG2 or BMPR1B or BMP2K or CDKL2 or ACVRL1 or MAP3K12 or TSSK4 or ULK3 or PDPK1 or MINK1 or CSNK1D or MAPK4 or HUNK or AKT1 or PLK4 or MAP3K6 or PRKACB or DYRK3 or MAP3K21 or CDC42BPA or CAMK2D or PLK2 or MYLK4 or TLK2 or CASK or TAF1 or PSKH2 or CAMK2G or PAK1 or ATM or CHEK1 or TAOK2 or LATS2 or CSNK1G3 or NEK7 or UHMK1 or CAMK4 or STK32B or PRKCA or LRRK1 or TNIK or TTN or CDK20 or MAPK13 or BUB1B or SMG1 or DYRK1A or PINK1 or PSKH1 or KALRN or PKN3 or BRSK1 or TAOK1 or SIK3 or NEK8 or RPS6KA4 or PRKAA2 or TSSK3 or MAPKAPK2 or HIPK1 or STK36 or NUAK2 or PRKCI or SNRK or PRKCD or STK17A or CDK5 or FASTK or PRKACG or WNK2 or MELK or STK32C or ILK or WEE1 or MAPK7 or PRKCB or PLK1 or CDK12 or DAPK3 or ULK4 or MAP4K2 or PBK or MLKL or MAP2K1 or CSNK1G1 or STK32A or BUB1 or MAP3K2 or SIK2 or CDK1 or DCLK2 or PRKCE or CDC42BPG or EIF2AK3 or TP53RK or MOS or OXSR1 or MAP3K11 or PLK3 or BRSK2 or ATR or RPS6KB2 or CLK2 or ULK1 or RPS6KA3 or TSSK6 or ERN1 or GAK or AURKB or CLK3 or CSNK1A1L or PAK2 or MAP3K15 or MAPK15 or LMTK1 or LIMK2 or CAMK1D or RIPK4 or TBK1 or CHEK2 or PRKX or IRAK1 or PRKD1 or SRPK3 or CDK10 or MAPK11 or PRKG1 or BCR or MAPK12 or PRKAR1B or SBK1 or LRRK2 or STK31 or PIK3R4 or WNK3 or DAPK1 or NEK5 or MAP3K5 or IRAK4 or PIM3 or TLK1 or STK39 or CDC42BPB or MAP3K3 or BMPR2 or WHR1 or CSNK2B or CDKL4 or TSSK2 or STK38L or TSSK1B or CSNK1E or WEE2 or CDK11B or CDK3 or PRKDC or IKBKE. KEGG R00162; MetaNetX MNXR106414. Closed in the default model.
- H2O + phosphoprotein -> [protein] + H+ + Pi in the cytosol. MAR09578 (EC 3.1.3.16), encoded by (PPP3CA and PPP3R1) or (PPP2R1A and PPP2CA) or (PPP2CB and PPP2R1A and PPP2R2A) or PPP5C or PHLPP2 or CTDP1 or PPP2R3A or PPP2R2C or DUSP13B or DUSP12 or PHLPP1 or SSH1 or PPEF1 or PPM1F or CDKN3 or PPM1A or PPP3CB or DUSP3 or PTPMT1 or DUSP16 or EPM2A or DUSP22 or PPM1G or PPP6C or PPP1R3C or DUSP1 or DUSP4 or PPP3CC or RPAP2 or STYXL1 or DUSP9 or PPP1R1B or ILKAP or DUSP26 or PPP1R1A or PPP2R1B or PPM1B or DUSP5 or DUSP6 or SSH2 or DUSP10 or DUSP11 or CTDSP1 or CTDSPL or DUSP15 or PPP4C or PPP1R3A or PPEF2 or PPP2R2B or DUSP2 or DUSP23 or SSU72 or DUSP19 or PPM1K or DUSP7 or PPM1M or UBLCP1 or DUSP18 or PPP2R3B or PPM1D or PPP1CA or SSH3 or PPM1E or CTDSP2 or PPP1R2 or DUSP8 or PPP1CC or PPP3R2 or DUSP28 or DUSP29 or DUSP21 or STYXL2 or PPP1CB or PGAM5 or DUSP14. KEGG R00164; MetaNetX MNXR106415. Closed in the default model.